One subsystem of Path2Models BMID000000141414, a genome-scale metabolic model of Legionella pneumophila serogroup 1 (strain 2300/99 Alcoy): 11 reactions and 11 genes.
The model assigns no subsystems; reactions are grouped by the KEGG pathway of their KEGG reaction, so a group may be only a fragment of its pathway. Arrows are two-way because the pipeline did not curate directions.

reaction | equation | compartment | EC | gene rule | PMID
4-aminobutanal:NAD+ 1-oxidoreductase | H2O + 4-ammoniobutanal + NAD(+) ⇌ 2 H(+) + NADH(2-) + 4-aminobutanoate | intracellular | 1.2.1.-, 1.2.1.19, 1.2.1.3 | lpa_01995 | -
3-Oxopropanoate:NAD+ oxidoreductase (decarboxylating, CoA-acetylating) | CoA + 3-oxopropanoate + NAD(+) ⇌ NADH(2-) + CO(2) + acetyl-CoA(4-) | intracellular | 1.2.1.-, 1.2.1.18, 1.2.1.27 | lpa_00191 or MetaCyc_GHRR_142_MONOMER | -
3-Oxopropanoate:NADP+ oxidoreductase (decarboxylating, CoA-acetylating) | CO(2) + acetyl-CoA(4-) + NADPH ⇌ CoA + 3-oxopropanoate + NADP(+) | intracellular | 1.2.1.-, 1.2.1.18 | lpa_00191 | -
beta-alanine:2-oxoglutarate aminotransferase | 3-oxopropanoate + L-glutamate ⇌ beta-alanine zwitterion + 2-oxoglutarate | intracellular | 2.6.1.19, 2.6.1.55 | lpa_00427 or MetaCyc_GHRR_302_MONOMER | -
(R)-Pantoate:beta-alanine ligase (AMP-forming) | H(+) + diphosphate(3-) + AMP + (R)-pantothenate ⇌ beta-alanine zwitterion + ATP + (R)-pantoate | intracellular | 6.3.2.1 | lpa_03894 or MetaCyc_GHRR_2856_MONOMER | -
L-aspartate 1-carboxy-lyase (beta-alanine-forming) | H(+) + L-aspartate(1-) ⇌ CO(2) + beta-alanine zwitterion | intracellular | 4.1.1.11, 4.1.1.15 | lpa_04285 or MetaCyc_GHRR_3154_MONOMER | -
3-aminopropanal:NAD+ oxidoreductase | H2O + 3-ammoniopropanal + NAD(+) ⇌ 2 H(+) + NADH(2-) + beta-alanine zwitterion | intracellular | 1.2.1.-, 1.2.1.19, 1.2.1.3, 1.2.1.5, 1.2.1.8 | lpa_01995 | -
L-Alanine:3-oxopropanoate aminotransferase | 3-oxopropanoate + L-alanine zwitterion ⇌ beta-alanine zwitterion + pyruvate | intracellular | 2.6.1.18 | lpa_00427 | -
3-Hydroxypropionyl-CoA hydro-lyase | H2O + acryloyl-CoA(4-) ⇌ 3-hydroxypropanoyl-CoA(4-) | intracellular | 4.2.1.116, 4.2.1.17 | lpa_02315 | -
primary-amine oxidase | H2O + propane-1,3-diamine + dioxygen ⇌ NH4(+) + hydrogen peroxide + 3-ammoniopropanal | intracellular | 1.4.3.21, 1.4.3.22, 1.4.3.6 | lpa_04254 | -
S-adenosylmethioninamine:spermidine 3-aminopropyltransferase | H(+) + 5'-S-methyl-5'-thioadenosine + spermine(4+) ⇌ spermidine(3+) + S-adenosylmethioninaminium | intracellular | 2.5.1.16, 2.5.1.22 | - | -

Genes: lpa_01995, lpa_02315, lpa_00191, MetaCyc_GHRR_142_MONOMER, lpa_00427, MetaCyc_GHRR_302_MONOMER, lpa_03894, MetaCyc_GHRR_2856_MONOMER, lpa_04285, MetaCyc_GHRR_3154_MONOMER, lpa_04254

Subsystem: beta-Alanine metabolism